One subsystem of AGORA2 Enterococcus faecalis B2864, a genome-scale metabolic model of Enterococcus faecalis B2864, version 2.01: 6 reactions and 7 genes.

1. Alanine glyoxylate aminotransferase (irreversible), EC 2.6.1.44
   L-alanine + glyoxylate => Glycine + Pyruvate  (cytosol)
   Genes: SOQ_RS19185 and SOQ_RS19185

2. Alanine Racemase, EC 5.1.1.1
   L-alanine <=> D-alanine  (cytosol)
   Genes: 1157392.3.822.peg

3. D-alanine--D-alanine ligase (EC 6.3.2.4)
   2 D-alanine + ATP => ADP + D-Alanyl-D-alanine + proton + hydrogenphosphate  (cytosol)

4. Argininosuccinate Lyase, EC 4.3.2.1
   N(omega)-(L-Arginino)succinate <=> L-arginine + Fumarate  (cytosol)
   Genes: 1157392.3.2210_25.peg

5. L-Asparagine Amidohydrolase / Cyanoamino Acid Metabolism / Nitrogen Metabolism Ec:3.5.1.1 Ec:3.5.1.38
   L-asparagine + Water => L-aspartate + Ammonium  (cytosol)
   Genes: 1157392.3.1125_15.peg

6. Aspartate Transaminase, EC 2.6.1.1
   2-Oxoglutarate + L-aspartate <=> L-glutamate + Oxaloacetate  (cytosol)
   Genes: 1157392.3.157.peg or 1157392.3.2220.peg or 1157392.3.863.peg

Genes: SOQ_RS19185, 1157392.3.822.peg, 1157392.3.2210_25.peg, 1157392.3.157.peg, 1157392.3.2220.peg, 1157392.3.863.peg, 1157392.3.1125_15.peg

Subsystem: Alanine and aspartate metabolism